mbry_drift_model_from_modelseed (xinlia/BuildGEM): Reactions with no subsystem (part 1 of 2)
Organism: Methylocystis bryophila
295 reactions and 244 genes.

1. FACOAL160(ISO) (rxn05250_c0), EC 6.2.1.3
   ATP + CoA + fa6 → PPi + AMP + fa6coa  (cytosol)
   Genes: BDV40336.1 or BDV37042.1 or BDV37196.1 or BDV37511.1 or BDV38252.1 or BDV39493.1

2. [Acyl-carrier-protein] acetyltransferase (rxn05457_c0)
   CoA + Myristoyl-ACP ⇌ Myristoyl-CoA + ACP  (cytosol)
   Genes: BDV37076.1

3. myristoyl-CoA hydrolase (rxn08441_c0), EC 3.1.2.2
   H2O + Myristoyl-CoA → CoA + H+ + Myristic acid  (cytosol)
   Genes: BDV38559.1

4. Lysophospholipase L2 (2-acylglycerophosphoethanolamine, n-C14:0) (rxn08839_c0), EC 3.1.1.5
   H2O + 2-Acyl-sn-glycero-3-phosphoethanolamine tetradecanoyl ⇌ H+ + Glycerophosphoethanolamine + Myristic acid  (cytosol)
   Genes: BDV39127.1

5. Lysophospholipase L1 (2-acylglycerophosphoethanolamine, n-C16:1) (periplasm) (rxn08807_c0), EC 3.1.1.5
   H2O + 1-Acyl-sn-glycero-3-phosphoethanolamine hexadec-9-enoyl ⇌ H+ + Glycerophosphoethanolamine + hexadecenoate  (cytosol)
   Genes: BDV39127.1

6. Lysophospholipase L2 (2-acylglycerophosphoethanolamine, n-C12:0) (rxn08838_c0), EC 3.1.1.5
   H2O + 2-Acyl-sn-glycero-3-phosphoethanolamine dodecanoyl ⇌ H+ + Glycerophosphoethanolamine + ddca  (cytosol)
   Genes: BDV39127.1

7. Lysophospholipase L1 (2-acylglycerophosphoethanolamine, n-C18:1) (periplasm) (rxn08809_c0), EC 3.1.1.5
   H2O + L-2-Lysophosphatidylethanolamine ⇌ H+ + Glycerophosphoethanolamine + octadecenoate  (cytosol)
   Genes: BDV39127.1

8. Lysophospholipase L2 (2-acylglycerophosphoethanolamine, n-C16:0) (rxn08841_c0), EC 3.1.1.5
   H2O + 2-Acyl-sn-glycero-3-phosphoethanolamine (n-C16:0) ⇌ H+ + Palmitate + Glycerophosphoethanolamine  (cytosol)
   Genes: BDV39127.1

9. Lysophospholipase L1 (2-acylglycerophosphotidate, n-C16:0) (periplasm) (rxn08799_c0), EC 3.1.1.5
   H2O + 1-hexadecanoyl-sn-glycerol 3-phosphate ⇌ 2 H+ + Glycerol-3-phosphate + Palmitate  (cytosol)
   Genes: BDV39127.1

10. isopentadecanoyl-CDPdiacylglycerol:sn-glycerol-3-phosphate 3-phosphatidyltransferase (rxn10262_c0), EC 2.7.8.5
   Glycerol-3-phosphate + CDP-1,2-diisopentadecanoylglycerol ⇌ CMP + Diisopentadecanoylphosphatidylglycerophosphate  (cytosol)
   Genes: BDV40660.1

11. Lysophospholipase L2 (2-acylglycerophosphotidate, n-C12:0) (rxn08817_c0), EC 3.1.1.5
   H2O + 2-dodecanoyl-sn-glycerol 3-phosphate ⇌ 2 H+ + Glycerol-3-phosphate + ddca  (cytosol)
   Genes: BDV39127.1

12. Lysophospholipase L1 (2-acylglycerophosphotidate, n-C12:0) (periplasm) (rxn08796_c0), EC 3.1.1.5
   H2O + 1-dodecanoyl-sn-glycerol 3-phosphate ⇌ H+ + Glycerol-3-phosphate + ddca  (cytosol)
   Genes: BDV39127.1

13. Lysophospholipase L2 (2-acylglycerophosphotidate, n-C18:1) (rxn08823_c0), EC 3.1.1.5
   H2O + 2-octadec-11-enoyl-sn-glycerol 3-phosphate ⇌ 2 H+ + Glycerol-3-phosphate + octadecenoate  (cytosol)
   Genes: BDV39127.1

14. Lysophospholipase L1 (2-acylglycerophosphotidate, n-C18:1) (periplasm) (rxn08802_c0), EC 3.1.1.5
   H2O + 1-octadec-11-enoyl-sn-glycerol 3-phosphate ⇌ 2 H+ + Glycerol-3-phosphate + octadecenoate  (cytosol)
   Genes: BDV39127.1

15. anteisopentadecanoyl-CDPdiacylglycerol:sn-glycerol-3-phosphate 3-phosphatidyltransferase (rxn10263_c0), EC 2.7.8.5
   Glycerol-3-phosphate + CDP-1,2-dianteisopentadecanoylglycerol ⇌ CMP + Dianteisopentadecanoylphosphatidylglycerophosphate  (cytosol)
   Genes: BDV40660.1

16. Phosphatidylglycerol synthase (n-C16:0) (rxn09111_c0), EC 2.7.8.5
   Glycerol-3-phosphate + CDP-1,2-dihexadecanoylglycerol ⇌ CMP + Phosphatidylglycerophosphate dihexadecanoyl  (cytosol)
   Genes: BDV40660.1

17. Phosphatidylglycerol synthase (n-C18:1) (rxn09114_c0), EC 2.7.8.5
   Glycerol-3-phosphate + CDP-1,2-dioctadec-11-enoylglycerol ⇌ CMP + Phosphatidylglycerophosphate dioctadec-11-enoyl  (cytosol)
   Genes: BDV40660.1

18. Lysophospholipase L2 (2-acylglycerophosphotidate, n-C18:0) (rxn08822_c0), EC 3.1.1.5
   H2O + 2-octadecanoyl-sn-glycerol 3-phosphate ⇌ 2 H+ + Glycerol-3-phosphate + ocdca  (cytosol)
   Genes: BDV39127.1

19. Lysophospholipase L1 (2-acylglycerophosphotidate, n-C18:0) (periplasm) (rxn08801_c0), EC 3.1.1.5
   H2O + 1-octadecanoyl-sn-glycerol 3-phosphate ⇌ H+ + Glycerol-3-phosphate + ocdca  (cytosol)
   Genes: BDV39127.1

20. isohexadecanoyl-CDPdiacylglycerol:sn-glycerol-3-phosphate 3-phosphatidyltransferase (rxn10264_c0), EC 2.7.8.5
   Glycerol-3-phosphate + CDP-1,2-diisohexadecanoylglycerol ⇌ CMP + Diisohexadecanoylphosphatidylglycerophosphate  (cytosol)
   Genes: BDV40660.1

21. Lysophospholipase L2 (2-acylglycerophosphotidate, n-C16:1) (rxn08821_c0), EC 3.1.1.5
   H2O + 2-hexadec-9-enoyl-sn-glycerol 3-phosphate ⇌ 2 H+ + Glycerol-3-phosphate + hexadecenoate  (cytosol)
   Genes: BDV39127.1

22. glycerol-3-phosphate acyltransferase (C12:0) (rxn08546_c0), EC 2.3.1.15
   Glycerol-3-phosphate + Dodecanoyl-ACP → ACP + 1-dodecanoyl-sn-glycerol 3-phosphate  (cytosol)
   Genes: BDV38725.1 or BDV38271.1

23. stearyl-ACP:[acyl-carrier-protein] transferase (rxn05459_c0), EC 2.3.1.3
   CoA + H+ + Octodecanoyl-ACP ⇌ strcoa + ACP  (cytosol)
   Genes: BDV37076.1

24. acyl-[acyl-carrier-protein] synthetase  (n-C16:1) (rxn08017_c0), EC 6.2.1.20
   ATP + ACP + hexadecenoate → PPi + AMP + 2 H+ + Hexadecenoyl-ACP  (cytosol)
   Genes: BDV40335.1 or BDV38709.1 or BDV38725.1 or BDV38271.1 or BDV40335.1 or BDV38709.1

25. palmitate-[acyl-carrier-protein] ligase (rxn08016_c0), EC 6.2.1.20
   ATP + Palmitate + ACP → PPi + AMP + 2 H+ + Palmitoyl-ACP  (cytosol)
   Genes: BDV40335.1 or BDV38709.1 or BDV40335.1 or BDV38709.1

26. glycerol-3-phosphate acyltransferase (C16:0) (rxn08549_c0), EC 2.3.1.15
   2 H+ + Glycerol-3-phosphate + Palmitoyl-ACP → ACP + 1-hexadecanoyl-sn-glycerol 3-phosphate  (cytosol)
   Genes: BDV38725.1 or BDV38271.1

27. acyl-[acyl-carrier-protein] synthetase  (n-C8:0) (rxn08022_c0), EC 6.2.1.20, 6.2.1.47
   ATP + octanoate + ACP → PPi + AMP + H+ + Octanoyl-ACP  (cytosol)
   Genes: BDV40335.1 or BDV38709.1 or BDV40335.1 or BDV38709.1

28. laurate-[acyl-carrier-protein] ligase (rxn08020_c0), EC 6.2.1.20
   ATP + ddca + ACP → PPi + AMP + H+ + Dodecanoyl-ACP  (cytosol)
   Genes: BDV40335.1 or BDV38709.1 or BDV38725.1 or BDV38271.1 or BDV40335.1 or BDV38709.1

29. acyl-[acyl-carrier-protein] synthetase  (n-C14:1) (rxn08015_c0), EC 6.2.1.20
   ATP + ACP + tetradecenoate → PPi + AMP + 2 H+ + Tetradecenoyl-ACP  (cytosol)
   Genes: BDV38725.1 or BDV38271.1

30. glycerol-3-phosphate acyltransferase (C14:1) (rxn08548_c0), EC 2.3.1.15
   2 H+ + Glycerol-3-phosphate + Tetradecenoyl-ACP → ACP + 1-tetradec-7-enoyl-sn-glycerol 3-phosphate  (cytosol)
   Genes: BDV38725.1 or BDV38271.1

31. GramNegativeBiomass (bio1)
   0.031 DNA + 0.563 Protein + 0.21 mRNA + 0.00280458 CoA + 0.00280458 ACP + 0.00280458 NAD + 0.00280458 NADP + 0.00280458 K+ + 0.00280458 Mg + 0.00280458 fe3 + 0.00280458 Ca2+ + 0.00280458 Cl- + 0.00280458 Co2+ + 0.00280458 Cu2+ + 0.00280458 FAD + 0.00280458 Fe2+ + 0.00280458 Mn2+ + 0.00280458 Sulfate + 0.00280458 Zn2+ + 0.00280458 Pyridoxal phosphate + 0.00280458 Riboflavin + 0.00280458 S-Adenosyl-L-methionine + 0.00280458 10-Formyltetrahydrofolate + 0.00280458 Tetrahydrofolate + 0.00280458 5-Methyltetrahydrofolate + 0.00280458 GSH + 0.00280458 Heme + 0.00280458 Siroheme + 0.00280458 Spermidine + 0.00280458 Putrescine + 0.00280458 TPP + 0.00280458 Ubiquinone-8 + 0.00280458 2-Demethylmenaquinone 8 + 0.00280458 Menaquinone 8 + 0.00280458 Calomide + 0.00280458 BIOT + 0.00280458 UDP-N-acetylglucosamine + 0.00280458 FMN + 0.0311018 Stearoylcardiolipin (B. subtilis) + 0.0311018 Phosphatidylglycerol dioctadecanoyl + 0.0311018 phosphatidylethanolamine dioctadecanoyl + 0.0250024 core oligosaccharide lipid A + 0.0250024 Bactoprenyl diphosphate + 0.0250024 Peptidoglycan polymer (n subunits) + 40 ATP + 40 H2O + Protein biosynthesis + DNA replication + RNA transcription → 2 Biomass + 0.00280458 apo-ACP + 39.9972 Phosphate + 0.00280458 Dimethylbenzimidazole + 0.00280458 Cobinamide + 0.0250024 Peptidoglycan polymer (n-1 subunits) + 40 ADP + 40 H+  (cytosol)

32. Teichoic acid (glucose substituted) export (rxn10195_c0), EC 3.6.3.40
   Prenol-45n teichoic acid-glucose substituted + Peptidoglycan polymer (n-1 subunits) ⇌ H+ + Undecaprenylphosphate + glycerol teichoic acid (n=45), linked, glucose substituted  (cytosol)
   Genes: BDV37417.1

33. Teichoic acid (unsubstituted) export (rxn10194_c0), EC 3.6.3.40
   Prenol-45n teichoic acid + Peptidoglycan polymer (n-1 subunits) ⇌ H+ + Undecaprenylphosphate + glycerol teichoic acid (n=45), linked, unsubstituted  (cytosol)
   Genes: BDV37417.1

34. Teichoic acid (D-alanine substituted) export (rxn10196_c0), EC 3.6.3.40
   Prenol-45n teichoic acid-alanine substituted + Peptidoglycan polymer (n-1 subunits) ⇌ H+ + Undecaprenylphosphate + glycerol teichoic acid (n=45), linked, D-ala substituted  (cytosol)
   Genes: BDV37417.1

35. Peptidoglycan subunit synthesis (rxn10199_c0)
   Undecaprenyl-diphospho-N-acetylmuramoyl--N-acetylglucosamine-L-ala-D-glu-meso-2-6-diaminopimeloyl-D-ala-D-ala + Peptidoglycan polymer (n-1 subunits) ⇌ Bactoprenyl diphosphate + Peptidoglycan polymer (n subunits)  (cytosol)
   Genes: BDV39038.1 or BDV40599.1 or BDV39189.1 or BDV38700.1

36. Lysophospholipase L1 (2-acylglycerophosphotidate, n-C14:1) (periplasm) (rxn08798_c0), EC 3.1.1.5
   H2O + 1-tetradec-7-enoyl-sn-glycerol 3-phosphate → 2 H+ + Glycerol-3-phosphate + tetradecenoate  (cytosol)
   Genes: BDV39127.1

37. glycerol-3-phosphate dehydrogenase (menaquinone-8) (rxn08557_c0), EC 1.1.99.5
   Glycerol-3-phosphate + Menaquinone 8 → Glycerone-phosphate + Menaquinol 8  (cytosol)
   Genes: BDV40167.1

38. fumarate reductase (rxn08527_c0), EC 1.3.99.1
   Fumarate + Menaquinol 8 ⇌ Succinate + Menaquinone 8  (cytosol)
   Genes: BDV38227.1

39. protoporphyrinogen oxidase (anaerobic) (rxn09180_c0), EC 1.3.3.4
   3 Fumarate + ProtoporphyrinogenIX ⇌ 3 Succinate + Protoporphyrin  (cytosol)
   Genes: BDV38449.1

40. fumarate reductase (rxn08528_c0), EC 1.3.99.1
   Fumarate + 2-Demethylmenaquinol 8 ⇌ Succinate + 2-Demethylmenaquinone 8  (cytosol)
   Genes: BDV38227.1

41. Glycolate oxidase (rxn08657_c0)
   Glycolate + 2-Demethylmenaquinone 8 → Glyoxalate + 2-Demethylmenaquinol 8  (cytosol)
   Genes: BDV39998.1 and BDV39997.1 and BDV39996.1

42. aldehyde dehydrogenase (glyoxylate, NAD) (rxn05734_c0)
   H2O + NAD + Glyoxalate ⇌ NADH + 2 H+ + Oxalate  (cytosol)
   Genes: BDV38013.1 or BDV39894.1 or BDV36761.1

43. Glycolate oxidase (rxn08655_c0)
   Glycolate + Ubiquinone-8 ⇌ Glyoxalate + Ubiquinol-8  (cytosol)
   Genes: BDV39998.1 and BDV39997.1 and BDV39996.1

44. RXN-13329 (rxn23589_c0)
   NH3 + Glyoxalate → H2O + Iminoglycine  (cytosol)

45. dihydroorotic acid (menaquinone-8) (rxn08336_c0), EC 1.3.3.1
   S-Dihydroorotate + Menaquinone 8 → Orotate + Menaquinol 8  (cytosol)
   Genes: BDV37424.1

46. L-Lactate dehydrogenase (menaquinone) (rxn08793_c0), EC 1.1.2.3
   L-Lactate + Menaquinone 8 → Pyruvate + Menaquinol 8  (cytosol)
   Genes: BDV36795.1

47. UTP:pyruvate 2-O-phosphotransferase (rxn00460_c0), EC 2.7.1.40
   Pyruvate + UTP → UDP + Phosphoenolpyruvate + H+  (cytosol)
   Genes: BDV40913.1

48. CTP:pyruvate 2-O-phosphotransferase (rxn00411_c0), EC 2.7.1.40
   Pyruvate + CTP → Phosphoenolpyruvate + H+ + CDP  (cytosol)
   Genes: BDV40913.1

49. Glycolate oxidase (rxn08656_c0)
   Glycolate + Menaquinone 8 → Glyoxalate + Menaquinol 8  (cytosol)
   Genes: BDV39998.1 and BDV39997.1 and BDV39996.1

50. Phosphatidylglycerol synthase (n-C18:0) (rxn09113_c0), EC 2.7.8.5
   Glycerol-3-phosphate + CDP-1,2-dioctadecanoylglycerol ⇌ CMP + Phosphatidylglycerophosphate dioctadecanoyl  (cytosol)
   Genes: BDV40660.1

51. Lysophospholipase L2 (2-acylglycerophosphotidate, n-C16:0) (rxn08820_c0), EC 3.1.1.5
   H2O + 2-hexadecanoyl-sn-glycerol 3-phosphate ⇌ 2 H+ + Glycerol-3-phosphate + Palmitate  (cytosol)
   Genes: BDV39127.1

52. Phosphatidylglycerol synthase (n-C14:1) (rxn09110_c0), EC 2.7.8.5
   Glycerol-3-phosphate + CDP-1,2-ditetradec-7-enoylglycerol ⇌ CMP + Phosphatidylglycerophosphate ditetradec-7-enoyl  (cytosol)
   Genes: BDV40660.1

53. Lysophospholipase L2 (2-acylglycerophosphotidate, n-C14:0) (rxn08818_c0), EC 3.1.1.5
   H2O + 2-tetradecanoyl-sn-glycerol 3-phosphate ⇌ 2 H+ + Glycerol-3-phosphate + Myristic acid  (cytosol)
   Genes: BDV39127.1

54. anteisoheptadecanoyl-CDPdiacylglycerol:sn-glycerol-3-phosphate 3-phosphatidyltransferase (rxn10260_c0), EC 2.7.8.5
   Glycerol-3-phosphate + CDP-1,2-dianteisoheptadecanoylglycerol ⇌ CMP + Dianteisoheptadecanoylphosphatidylglycerophosphate  (cytosol)
   Genes: BDV40660.1

55. Phosphatidylglycerol synthase (n-C14:0) (rxn09109_c0), EC 2.7.8.5
   Glycerol-3-phosphate + CDP-1,2-ditetradecanoylglycerol ⇌ CMP + Phosphatidylglycerophosphate ditetradecanoyl  (cytosol)
   Genes: BDV40660.1

56. isoheptadecanoyl-CDPdiacylglycerol:sn-glycerol-3-phosphate 3-phosphatidyltransferase (rxn10259_c0), EC 2.7.8.5
   Glycerol-3-phosphate + CDP-1,2-diisoheptadecanoylglycerol ⇌ CMP + Diisoheptadecanoylphosphatidylglycerophosphate  (cytosol)
   Genes: BDV40660.1

57. Lysophospholipase L1 (2-acylglycerophosphotidate, n-C16:1) (periplasm) (rxn08800_c0), EC 3.1.1.5
   H2O + 1-hexadec-9-enoyl-sn-glycerol 3-phosphate ⇌ 2 H+ + Glycerol-3-phosphate + hexadecenoate  (cytosol)
   Genes: BDV39127.1

58. isotetradecanoyl-CDPdiacylglycerol:sn-glycerol-3-phosphate 3-phosphatidyltransferase (rxn10261_c0), EC 2.7.8.5
   Glycerol-3-phosphate + CDP-1,2-diisotetradecanoylglycerol ⇌ CMP + Diisotetradecanoylphosphatidylglycerophosphate  (cytosol)
   Genes: BDV40660.1

59. Lysophospholipase L1 (2-acylglycerophosphotidate, n-C14:0) (periplasm) (rxn08797_c0), EC 3.1.1.5
   H2O + 1-tetradecanoyl-sn-glycerol 3-phosphate ⇌ H+ + Glycerol-3-phosphate + Myristic acid  (cytosol)
   Genes: BDV39127.1

60. Phosphatidylglycerol synthase (n-C12:0) (rxn09108_c0), EC 2.7.8.5
   Glycerol-3-phosphate + CDP-1,2-didodecanoylglycerol ⇌ CMP + Phosphatidylglycerophosphate didodecanoyl  (cytosol)
   Genes: BDV40660.1

61. Phosphatidylglycerol synthase (n-C16:1) (rxn09112_c0), EC 2.7.8.5
   Glycerol-3-phosphate + CDP-1,2-dihexadec-9-enoylglycerol ⇌ CMP + Phosphatidylglycerophosphate dihexadec-9-enoyl  (cytosol)
   Genes: BDV40660.1

62. Lysophospholipase L1 (2-acylglycerophosphoethanolamine, n-C14:0) (periplasm) (rxn08804_c0), EC 3.1.1.5
   H2O + 1-Acyl-sn-glycero-3-phosphoethanolamine tetradecanoyl ⇌ H+ + Glycerophosphoethanolamine + Myristic acid  (cytosol)
   Genes: BDV39127.1

63. Lysophospholipase L2 (2-acylglycerophosphoethanolamine, n-C18:1) (rxn08844_c0), EC 3.1.1.5
   H2O + 2-Acyl-sn-glycero-3-phosphoethanolamine octadec-11-enoyl ⇌ H+ + Glycerophosphoethanolamine + octadecenoate  (cytosol)
   Genes: BDV39127.1

64. Lysophospholipase L2 (2-acylglycerophosphoethanolamine, n-C18:0) (rxn08843_c0), EC 3.1.1.5
   H2O + 2-Acyl-sn-glycero-3-phosphoethanolamine (n-C18:0) ⇌ H+ + Glycerophosphoethanolamine + ocdca  (cytosol)
   Genes: BDV39127.1

65. Lysophospholipase L1 (2-acylglycerophosphoethanolamine, n-C12:0) (periplasm) (rxn08803_c0), EC 3.1.1.5
   H2O + 1-Acyl-sn-glycero-3-phosphoethanolamine dodecanoyl ⇌ H+ + Glycerophosphoethanolamine + ddca  (cytosol)
   Genes: BDV39127.1

66. Lysophospholipase L1 (2-acylglycerophosphoethanolamine, n-C16:0) (periplasm) (rxn08806_c0), EC 3.1.1.5
   H2O + 1-Acyl-sn-glycero-3-phosphoethanolamine hexadecanoyl ⇌ H+ + Palmitate + Glycerophosphoethanolamine  (cytosol)
   Genes: BDV39127.1

67. 2-acyl-glycerophospho-glycerol acyltransferase (n-C16:0) (rxn07963_c0), EC 2.3.1.40
   ATP + Palmitate + 2-Acyl-sn-glycero-3-phosphoglycerol hexadecanoyl → PPi + AMP + H+ + Phosphatidylglycerol dihexadecanoyl  (cytosol)
   Genes: BDV40335.1 or BDV38709.1 or BDV40335.1 or BDV38709.1

68. apolipoprotein N-acyltransferase (phosphatidylglycerol, periplasm) (rxn08120_c0)
   applipoprotein + Phosphatidylglycerol dihexadecanoyl ⇌ H+ + Lipoprotein + 2-Acyl-sn-glycero-3-phosphoglycerol hexadecanoyl  (cytosol)
   Genes: BDV40114.1

69. apolipoprotein N-acyltransferase (phosphatidylethanolamine, periplasm) (rxn08119_c0)
   applipoprotein + phosphatidylethanolamine dihexadecanoyl ⇌ H+ + Lipoprotein + 2-Acyl-sn-glycero-3-phosphoethanolamine (n-C16:0)  (cytosol)
   Genes: BDV40114.1

70. 2-acyl-glycerophospho-ethanolamine acyltransferase (n-C16:0) (rxn07949_c0), EC 2.3.1.40
   ATP + Palmitate + 2-Acyl-sn-glycero-3-phosphoethanolamine (n-C16:0) → PPi + AMP + H+ + phosphatidylethanolamine dihexadecanoyl  (cytosol)
   Genes: BDV40335.1 or BDV38709.1 or BDV40335.1 or BDV38709.1

71. Lysophospholipase L2 (2-acylglycerophosphoglycerol, n-C16:0) (rxn08848_c0), EC 3.1.1.5
   H2O + 2-Acyl-sn-glycero-3-phosphoglycerol hexadecanoyl ⇌ H+ + Palmitate + Glycerophosphoglycerol  (cytosol)
   Genes: BDV39127.1

72. Lysophospholipase L1 (2-acylglycerophosphoglycerol, n-C16:0) (periplasm) (rxn08813_c0), EC 3.1.1.5
   H2O + 1-Acyl-sn-glycero-3-phosphoglycerol hexadecanoyl ⇌ H+ + Palmitate + Glycerophosphoglycerol  (cytosol)
   Genes: BDV39127.1

73. Lysophospholipase L1 (2-acylglycerophosphoglycerol, n-C16:1) (periplasm) (rxn08814_c0), EC 3.1.1.5
   H2O + 1-Acyl-sn-glycero-3-phosphoglycerol hexadec-9-enoyl ⇌ H+ + Glycerophosphoglycerol + hexadecenoate  (cytosol)
   Genes: BDV39127.1

74. Lysophospholipase L2 (2-acylglycerophosphoglycerol, n-C12:0) (rxn08845_c0), EC 3.1.1.5
   H2O + 2-Acyl-sn-glycero-3-phosphoglycerol dodecanoyl ⇌ H+ + ddca + Glycerophosphoglycerol  (cytosol)
   Genes: BDV39127.1

75. Lysophospholipase L1 (2-acylglycerophosphoglycerol, n-C12:0) (periplasm) (rxn08810_c0), EC 3.1.1.5
   H2O + 1-Acyl-sn-glycero-3-phosphoglycerol dodecanoyl ⇌ H+ + ddca + Glycerophosphoglycerol  (cytosol)
   Genes: BDV39127.1

76. Lysophospholipase L1 (2-acylglycerophosphoglycerol, n-C18:0) (periplasm) (rxn08815_c0), EC 3.1.1.5
   H2O + 1-Acyl-sn-glycero-3-phosphoglycerol octadecanoyl ⇌ H+ + ocdca + Glycerophosphoglycerol  (cytosol)
   Genes: BDV39127.1

77. 2-acyl-glycerophospho-ethanolamine acyltransferase (n-C18:0) (rxn07951_c0), EC 2.3.1.40
   ATP + ocdca + 2-Acyl-sn-glycero-3-phosphoethanolamine (n-C18:0) → PPi + AMP + H+ + phosphatidylethanolamine dioctadecanoyl  (cytosol)
   Genes: BDV40335.1 or BDV38709.1 or BDV40335.1 or BDV38709.1

78. 2-acyl-glycerophospho-glycerol acyltransferase (n-C18:0) (rxn07965_c0), EC 2.3.1.40
   ATP + ocdca + 2-Acyl-sn-glycero-3-phosphoglycerol octadecanoyl → PPi + AMP + H+ + Phosphatidylglycerol dioctadecanoyl  (cytosol)
   Genes: BDV40335.1 or BDV38709.1 or BDV40335.1 or BDV38709.1

79. Lysophospholipase L2 (2-acylglycerophosphoglycerol, n-C18:0) (rxn08850_c0), EC 3.1.1.5
   H2O + 2-Acyl-sn-glycero-3-phosphoglycerol octadecanoyl ⇌ H+ + ocdca + Glycerophosphoglycerol  (cytosol)
   Genes: BDV39127.1

80. Lysophospholipase L1 (2-acylglycerophosphoglycerol, n-C14:1) (periplasm) (rxn08812_c0), EC 3.1.1.5
   H2O + 1-Acyl-sn-glycero-3-phosphoglycerol tetradec-7-enoyl ⇌ H+ + Glycerophosphoglycerol + tetradecenoate  (cytosol)
   Genes: BDV39127.1

81. Lysophospholipase L2 (2-acylglycerophosphoglycerol, n-C14:0) (rxn08846_c0), EC 3.1.1.5
   H2O + 2-Acyl-sn-glycero-3-phosphoglycerol tetradecanoyl ⇌ H+ + Glycerophosphoglycerol + Myristic acid  (cytosol)
   Genes: BDV39127.1

82. Lysophospholipase L2 (2-acylglycerophosphoglycerol, n-C18:1) (rxn08851_c0), EC 3.1.1.5
   H2O + 2-Acyl-sn-glycero-3-phosphoglycerol octadec-11-enoyl ⇌ H+ + Glycerophosphoglycerol + octadecenoate  (cytosol)
   Genes: BDV39127.1

83. Lysophospholipase L1 (2-acylglycerophosphoglycerol, n-C14:0) (periplasm) (rxn08811_c0), EC 3.1.1.5
   H2O + 1-Acyl-sn-glycero-3-phosphoglycerol tetradecanoyl ⇌ H+ + Glycerophosphoglycerol + Myristic acid  (cytosol)
   Genes: BDV39127.1

84. Lysophospholipase L1 (2-acylglycerophosphoglycerol, n-C18:1) (periplasm) (rxn08816_c0), EC 3.1.1.5
   H2O + 1-Acyl-sn-glycero-3-phosphoglycerol octadec-11-enoyl ⇌ H+ + Glycerophosphoglycerol + octadecenoate  (cytosol)
   Genes: BDV39127.1

85. Lysophospholipase L2 (2-acylglycerophosphoglycerol, n-C16:1) (rxn08849_c0), EC 3.1.1.5
   H2O + 2-Acyl-sn-glycero-3-phosphoglycerol hexadec-9-enoyl ⇌ H+ + Glycerophosphoglycerol + hexadecenoate  (cytosol)
   Genes: BDV39127.1

86. 2-acyl-glycerophospho-glycerol acyltransferase (n-C16:1) (rxn07964_c0), EC 2.3.1.40
   ATP + hexadecenoate + 2-Acyl-sn-glycero-3-phosphoglycerol hexadec-9-enoyl → PPi + AMP + H+ + Phosphatidylglycerol dihexadec-9-enoyl  (cytosol)
   Genes: BDV40335.1 or BDV38709.1 or BDV40335.1 or BDV38709.1

87. fatty-acid--CoA ligase (hexadecenoate), peroxisomal (rxn09450_c0)
   ATP + CoA + hexadecenoate → PPi + AMP + Hexadecenoyl-CoA  (cytosol)
   Genes: BDV40336.1 or BDV37042.1 or BDV37196.1 or BDV37511.1 or BDV38252.1 or BDV39493.1

88. Lysophospholipase L2 (2-acylglycerophosphoethanolamine, n-C16:1) (rxn08842_c0), EC 3.1.1.5
   H2O + 2-Acyl-sn-glycero-3-phosphoethanolamine hexadec-9-enoyl ⇌ H+ + Glycerophosphoethanolamine + hexadecenoate  (cytosol)
   Genes: BDV39127.1

89. Lysophospholipase L1 (2-acylglycerophosphoethanolamine, n-C14:1) (periplasm) (rxn08805_c0), EC 3.1.1.5
   H2O + 1-Acyl-sn-glycero-3-phosphoethanolamine tetradec-7-enoyl ⇌ H+ + Glycerophosphoethanolamine + tetradecenoate  (cytosol)
   Genes: BDV39127.1

90. 2-acyl-glycerophospho-ethanolamine acyltransferase (n-C14:1) (rxn07948_c0), EC 2.3.1.40
   ATP + tetradecenoate + 2-Acyl-sn-glycero-3-phosphoethanolamine tetradec-7-enoyl → PPi + AMP + H+ + phosphatidylethanolamine ditetradec-7-enoyl  (cytosol)
   Genes: BDV40335.1 or BDV38709.1 or BDV40335.1 or BDV38709.1

91. 2-acyl-glycerophospho-glycerol acyltransferase (n-C18:1) (rxn07966_c0), EC 2.3.1.40
   ATP + octadecenoate + 2-Acyl-sn-glycero-3-phosphoglycerol octadec-11-enoyl → PPi + AMP + H+ + Phosphatidylglycerol dioctadec-11-enoyl  (cytosol)
   Genes: BDV40335.1 or BDV38709.1 or BDV40335.1 or BDV38709.1

92. 2-acyl-glycerophospho-ethanolamine acyltransferase (n-C18:1) (rxn07952_c0), EC 2.3.1.40
   ATP + octadecenoate + 2-Acyl-sn-glycero-3-phosphoethanolamine octadec-11-enoyl → PPi + AMP + H+ + phosphatidylethanolamine dioctadec-11-enoyl  (cytosol)
   Genes: BDV40335.1 or BDV38709.1 or BDV40335.1 or BDV38709.1

93. fatty-acid--CoA ligase (octadecenoate) (rxn09448_c0)
   ATP + CoA + octadecenoate → PPi + AMP + Octadecenoyl-CoA  (cytosol)
   Genes: BDV40336.1 or BDV37042.1 or BDV37196.1 or BDV37511.1 or BDV38252.1 or BDV39493.1

94. DNA replication (rxn13783_c0)
   → DNA replication  (cytosol)
   Genes: BDV37700.1 or BDV40936.1 or BDV37314.1 or (BDV40659.1 and (BDV38049.1 or BDV38732.1) and (BDV38945.1 or BDV41030.1) and BDV39245.1 and (BDV38337.1 or BDV40973.1 or BDV40929.1) and BDV37870.1 and BDV40634.1 and BDV37442.1 and BDV40651.1 and BDV40930.1 and BDV38164.1 and (BDV39936.1 or BDV38766.1) and BDV39518.1 and BDV39759.1)

95. aminopeptidase (rxn12637_c0), EC 3.4.13.18
   H2O + gly-asp-L ⇌ Glycine + L-Aspartate  (cytosol)
   Genes: BDV39886.1 or BDV38450.1 or BDV38488.1 or BDV40392.1

96. Gly-Phe aminopeptidase (rxn12846_c0), EC 3.4.11.2
   H2O + Gly-Phe ⇌ Glycine + L-Phenylalanine  (cytosol)
   Genes: BDV39886.1 or BDV38450.1 or BDV38488.1 or BDV40392.1

97. aminopeptidase (rxn12641_c0), EC 3.4.13.18
   H2O + L-alanylglycine ⇌ Glycine + L-Alanine  (cytosol)
   Genes: BDV39886.1 or BDV38450.1 or BDV38488.1 or BDV40392.1

98. Gly-Try aminopeptidase (rxn12847_c0), EC 3.4.11.2
   H2O + Gly-Tyr ⇌ Glycine + L-Tyrosine  (cytosol)
   Genes: BDV39886.1 or BDV38450.1 or BDV38488.1 or BDV40392.1

99. aminopeptidase (rxn12646_c0), EC 3.4.13.18
   H2O + Gly-Gln ⇌ Glycine + L-Glutamine  (cytosol)
   Genes: BDV39886.1 or BDV38450.1 or BDV38488.1 or BDV40392.1

100. Gly-Cys aminopeptidase (rxn12844_c0), EC 3.4.11.2
   H2O + Gly-Cys ⇌ Glycine + L-Cysteine  (cytosol)
   Genes: BDV39886.1 or BDV38450.1 or BDV38488.1 or BDV40392.1

101. methionyl aminopeptidase (rxn12634_c0)
   H2O + gly-glu-L ⇌ L-Glutamate + Glycine  (cytosol)
   Genes: BDV39886.1 or BDV38450.1 or BDV38488.1 or BDV40392.1

102. 10-Formyltetrahydrofolate:L-glutamate ligase (ADP-forming) (rxn01210_c0), EC 6.3.2.12, 6.3.2.17
   ATP + L-Glutamate + 10-Formyltetrahydrofolate → ADP + Phosphate + H+ + 10-Formyl-THF-L-glutamate  (cytosol)
   Genes: BDV37560.1 and BDV37560.1

103. methionyl aminopeptidase (rxn12640_c0)
   H2O + ala-L-glu-L ⇌ L-Glutamate + L-Alanine  (cytosol)
   Genes: BDV39886.1 or BDV38450.1 or BDV38488.1 or BDV40392.1

104. methionyl aminopeptidase (rxn12644_c0)
   H2O + ala-L-Thr-L ⇌ L-Alanine + L-Threonine  (cytosol)
   Genes: BDV39886.1 or BDV38450.1 or BDV38488.1 or BDV40392.1

105. aminopeptidase (rxn12639_c0), EC 3.4.13.18
   H2O + Ala-Gln ⇌ L-Alanine + L-Glutamine  (cytosol)
   Genes: BDV39886.1 or BDV38450.1 or BDV38488.1 or BDV40392.1

106. aminopeptidase (rxn12633_c0), EC 3.4.13.18
   H2O + ala-L-asp-L ⇌ L-Alanine + L-Aspartate  (cytosol)
   Genes: BDV39886.1 or BDV38450.1 or BDV38488.1 or BDV40392.1

107. aminopeptidase (rxn12642_c0), EC 3.4.13.18
   H2O + Ala-His ⇌ L-Alanine + L-Histidine  (cytosol)
   Genes: BDV39886.1 or BDV38450.1 or BDV38488.1 or BDV40392.1

108. methionyl aminopeptidase (rxn12636_c0)
   H2O + H+ + met-L-ala-L ⇌ L-Alanine + L-Methionine  (cytosol)
   Genes: BDV39886.1 or BDV38450.1 or BDV38488.1 or BDV40392.1

109. aminopeptidase (rxn12635_c0), EC 3.4.13.18
   H2O + Gly-Met ⇌ Glycine + L-Methionine  (cytosol)
   Genes: BDV39886.1 or BDV38450.1 or BDV38488.1 or BDV40392.1

110. Gly-Leu aminopeptidase (rxn12845_c0), EC 3.4.11.2
   H2O + Gly-Leu ⇌ Glycine + L-Leucine  (cytosol)
   Genes: BDV39886.1 or BDV38450.1 or BDV38488.1 or BDV40392.1

111. methionyl aminopeptidase (rxn12645_c0)
   H2O + gly-asn-L ⇌ Glycine + L-Asparagine  (cytosol)
   Genes: BDV39886.1 or BDV38450.1 or BDV38488.1 or BDV40392.1

112. L-phenylalanine,tetrahydrobiopterin:oxygen oxidoreductase(4-hydroxylating) (rxn04989_c0), EC 1.14.16.1
   O2 + L-Phenylalanine + Tetrahydrobiopterin → L-Tyrosine + 4a-Hydroxytetrahydrobiopterin  (cytosol)
   Genes: BDV38570.1

113. 4a-hydroxytetrahydrobiopterin hydro-lyase (rxn03236_c0), EC 4.2.1.96
   4a-Hydroxytetrahydrobiopterin ⇌ H2O + Dihydrobiopterin  (cytosol)
   Genes: BDV38043.1

114. Sulfate adenyltransferase (rxn09240_c0)
   H2O + ATP + GTP + Sulfate → Phosphate + PPi + GDP + H+ + APS  (cytosol)
   Genes: BDV39093.1 and BDV39094.1

115. AMP,sulfite:thioredoxin-disulfide oxidoreductase(adenosine-5'-phosphosulfate-forming) (rxn05256_c0), EC 1.8.4.10
   APS + trdrd → AMP + H+ + Sulfite + trdox  (cytosol)
   Genes: BDV39095.1

116. peptide-methionine:thioredoxin-disulfide S-oxidoreductase (rxn07438_c0), EC 1.8.4.12
   H2O + trdox + Peptide-L-methionine ⇌ trdrd + Peptide-L-methionine (R)-S-oxide  (cytosol)
   Genes: BDV40006.1 or BDV38795.1

117. O3-acetyl-L-serine:thiosulfate 2-amino-2-carboxyethyltransferase (reducing, L-cysteine-forming) (rxn05733_c0), EC 2.5.1.47, 2.5.1.49
   H2S2O3 + O-Acetyl-L-serine + trdrd → Acetate + H+ + Sulfite + L-Cysteine + trdox  (cytosol)
   Genes: BDV39067.1 or BDV40411.1

118. citrate oxaloacetate-lyase (forming acetate from the pro-S carboxymethyl group of citrate) (rxn00265_c0), EC 4.1.3.6
   Citrate ⇌ Acetate + Oxaloacetate  (cytosol)
   Genes: BDV38547.1

119. hydrogen peroxide reductase (thioredoxin) (rxn09296_c0), EC 1.11.1.-
   H2O2 + trdrd → 2 H2O + trdox  (cytosol)
   Genes: BDV39091.1

120. succinate dehyrdogenase (rxn10126_c0)
   FADH2 + Ubiquinone-8 → FAD + H+ + Ubiquinol-8  (cytosol)
   Genes: BDV38227.1

121. 1-tetradecanoyl-sn-glycerol 3-phosphate O-acyltransferase (n-C14:0) (rxn08084_c0), EC 2.3.1.51
   H+ + Myristoyl-ACP + 1-tetradecanoyl-sn-glycerol 3-phosphate → ACP + 1,2-ditetradecanoyl-sn-glycerol 3-phosphate  (cytosol)
   Genes: BDV36813.1

122. CDP-diacylglycerol synthetase (n-C14:0) (rxn08307_c0), EC 2.7.7.41
   CTP + 1,2-ditetradecanoyl-sn-glycerol 3-phosphate → PPi + H+ + CDP-1,2-ditetradecanoylglycerol  (cytosol)
   Genes: BDV39366.1

123. Phosphatidylserine syntase (n-C14:0) (rxn09206_c0), EC 2.7.8.8
   L-Serine + CDP-1,2-ditetradecanoylglycerol → CMP + 2 H+ + phosphatidylserine ditetradecanoyl  (cytosol)
   Genes: BDV40792.1

124. Phosphatidylserine decarboxylase (n-C14:0) (rxn09198_c0), EC 4.1.1.65
   2 H+ + phosphatidylserine ditetradecanoyl → CO2 + phosphatidylethanolamine ditetradecanoyl  (cytosol)
   Genes: BDV40793.1 or BDV38536.1

125. isohexadecanoyl-phosphatidate cytidylyltransferase (rxn10225_c0), EC 2.7.7.41
   CTP + 1,2-diisohexadecanoyl-sn-glycerol 3-phosphate → PPi + H+ + CDP-1,2-diisohexadecanoylglycerol  (cytosol)
   Genes: BDV39366.1

126. isohexadecanoyl-CDPdiacylglycerol-serine O-phosphatidyltransferase (rxn10231_c0), EC 2.7.8.8
   L-Serine + CDP-1,2-diisohexadecanoylglycerol → CMP + 2 H+ + Diisohexadecanoylphosphatidylserine  (cytosol)
   Genes: BDV40792.1

127. isohexadecanoyl-phosphatidylserine decarboxylase (rxn10237_c0), EC 4.1.1.65
   2 H+ + Diisohexadecanoylphosphatidylserine → CO2 + Diisohexadecanoylphosphatidylethanolamine  (cytosol)
   Genes: BDV40793.1 or BDV38536.1

128. Lactose galactohydrolase (rxn00816_c0), EC 3.2.1.108, 3.2.1.23
   H2O + LACT ⇌ D-Glucose + Galactose  (cytosol)
   Genes: BDV38514.1

129. CDP-diacylglycerol synthetase (n-C14:1) (rxn08308_c0), EC 2.7.7.41
   CTP + 1,2-ditetradec-7-enoyl-sn-glycerol 3-phosphate → PPi + H+ + CDP-1,2-ditetradec-7-enoylglycerol  (cytosol)
   Genes: BDV39366.1

130. Phosphatidylserine syntase (n-C14:1) (rxn09207_c0), EC 2.7.8.8
   L-Serine + CDP-1,2-ditetradec-7-enoylglycerol → CMP + 2 H+ + phosphatidylserine ditetradec-7-enoyl  (cytosol)
   Genes: BDV40792.1

131. Phosphatidylserine decarboxylase (n-C14:1) (rxn09199_c0), EC 4.1.1.65
   2 H+ + phosphatidylserine ditetradec-7-enoyl → CO2 + phosphatidylethanolamine ditetradec-7-enoyl  (cytosol)
   Genes: BDV40793.1 or BDV38536.1

132. Branched-chain acyl-CoA dehydrogenase (rxn02270_c0), EC 1.3.99.12
   FADH2 + Tiglyl-CoA → FAD + H+ + 2-Methylbutyryl-CoA  (cytosol)
   Genes: BDV38577.1

133. FMNH2-dependent monooxygenase (sulfoacetate) (rxn08471_c0)
   O2 + FMNH2 + Sulfoacetate → H2O + Glyoxalate + FMN + H+ + Sulfite  (cytosol)
   Genes: BDV40462.1 or BDV40457.1

134. 13-methyl-3-oxo-tetra-decanoyl-ACP:NADP+ oxidoreductase (rxn05401_c0), EC 1.1.1.0
   NADPH + H+ + 13-methyl-3-oxo-tetra-decanoyl-ACP ⇌ NADP + 13-methyl-3-hydroxy-tetra-decanoyl-ACP  (cytosol)
   Genes: BDV38830.1

135. 13-methyl-3-hydroxy-tetra-decanoyl-ACP hydro-lyase (rxn05402_c0), EC 4.2.1.0
   13-methyl-3-hydroxy-tetra-decanoyl-ACP ⇌ H2O + 13-methyl-trans-tetra-dec-2-enoyl-ACP  (cytosol)
   Genes: BDV37771.1

136. 13-methyl-trans-tetra-dec-2-enoyl-ACP:NAD+ oxidoreductase (A-specific) (rxn05443_c0), EC 1.3.1.0
   NADH + H+ + 13-methyl-trans-tetra-dec-2-enoyl-ACP → NAD + 13-methyl-tetra-decanoyl-ACP  (cytosol)
   Genes: BDV37773.1 or BDV40812.1

137. ATP:L-selenomethione S-adenosyltransferase (rxn03264_c0), EC 2.5.1.6
   H2O + ATP + Selenomethionine → Phosphate + PPi + H+ + Se-Adenosylselenomethionine  (cytosol)
   Genes: BDV39818.1

138. 8-methyl-3-oxo-nonanoyl-ACP:NADP+ oxidoreductase (rxn05418_c0), EC 1.1.1.0
   NADPH + H+ + 8-methyl-3-oxo-nonanoyl-ACP ⇌ NADP + 8-methyl-3-hydroxy-nonanoyl-ACP  (cytosol)
   Genes: BDV38830.1

139. NAD kinase (dTTP) (rxn10060_c0), EC 2.7.1.23
   NAD + TTP → NADP + H+ + dTDP  (cytosol)
   Genes: BDV40159.1

140. methionyl aminopeptidase (rxn12638_c0)
   H2O + gly-pro-L → Glycine + L-Proline  (cytosol)
   Genes: BDV39886.1 or BDV38450.1 or BDV38488.1 or BDV40392.1

141. proline oxidase (rxn13741_c0), EC 1.5.1.2
   L-Proline + Ubiquinone-8 → H+ + 1-Pyrroline-5-carboxylate + Ubiquinol-8  (cytosol)
   Genes: BDV40154.1

142. FACOAL150(anteiso) (rxn05248_c0), EC 6.2.1.3
   ATP + CoA + fa4 → PPi + AMP + fa4coa  (cytosol)
   Genes: BDV40336.1 or BDV37042.1 or BDV37196.1 or BDV37511.1 or BDV38252.1 or BDV39493.1

143. isotetradecanoyl-phosphatidate cytidylyltransferase (rxn10222_c0), EC 2.7.7.41
   CTP + 1,2-diisotetradecanoyl-sn-glycerol 3-phosphate → PPi + H+ + CDP-1,2-diisotetradecanoylglycerol  (cytosol)
   Genes: BDV39366.1

144. isotetradecanoyl-CDPdiacylglycerol-serine O-phosphatidyltransferase (rxn10228_c0), EC 2.7.8.8
   L-Serine + CDP-1,2-diisotetradecanoylglycerol → CMP + 2 H+ + Diisotetradecanoylphosphatidylserine  (cytosol)
   Genes: BDV40792.1

145. isotetradecanoyl-phosphatidylserine decarboxylase (rxn10234_c0), EC 4.1.1.65
   2 H+ + Diisotetradecanoylphosphatidylserine → CO2 + Diisotetradecanoylphosphatidylethanolamine  (cytosol)
   Genes: BDV40793.1 or BDV38536.1

146. N-Acetyl-D-glucosamine(anhydrous)N-Acetylmuramyl-tetrapeptide beta -1,4-N-acetylglucosaminidase (rxn08078_c0)
   H2O + N-Acetyl-D-glucosamine(anhydrous)N-Acetylmuramyl-tetrapeptide ⇌ N-Acetyl-D-glucosamine + 1,6-anhydrous-N-Acetylmuramyl-tetrapeptide  (cytosol)
   Genes: BDV40931.1